One subsystem of MD2 (SystemsBioinformatics/pub-data), a genome-scale metabolic model of Pseudomonas putida KT2440: 34 reactions and 25 genes.

reaction | equation | compartment | EC | gene rule | PMID
ADPribose diphosphatase | ADPribose + H2O => AMP + 2 H+ + Alpha-D-Ribose 5-phosphate | cytosol | 3.6.1.13 | PP_0260 or PP_4919 | -
Diguanylate cyclase | 2 GTP => Cyclic diguanosine monophosphate + 2 Diphosphate | cytosol | - | PP_4405 or PP_2557 or PP_3452 | -
Linear diguanylate phosphodiesterase | 5-Phosphoguanylyl(3->5)guanosine + H2O => 2 GMP + H+ | cytosol | - | PP_0218 | -
Malonic semialdehyde reductase | H+ + Malonate semialdehyde + Nicotinamide adenine dinucleotide phosphate - reduced => 3-Hydroxypropanoate + Nicotinamide adenine dinucleotide phosphate | cytosol | 1.1.1.-, 1.1.1.298 | PP_4862 | -
Nucleoside diphosphatase  GDP | GDP + H2O => GMP + H+ + Phosphate | cytosol | 3.6.1.42, 3.6.1.5, 3.6.1.6 | PP_4013 or PP_5059 | -
Nucleoside diphosphatase  UDP | H2O + UDP => H+ + Phosphate + UMP | cytosol | 3.6.1.5, 3.6.1.6 | PP_5059 | -
Nucleoside-triphosphatase (ITP) | H2O + ITP => H+ + IDP + Phosphate | cytosol | 3.6.1.-, 3.6.1.5 | PP_4903 | -
Nucleoside-triphosphatase (GTP) | GTP + H2O => GDP + H+ + Phosphate | cytosol | 3.6.1.15, 3.6.1.5, 3.6.5.1, 3.6.5.2, 3.6.5.3, 3.6.5.4, 3.6.5.5, 3.6.5.6 | PP_5359 or PP_4639 or PP_4893 or PP_4903 or PP_0494 | -
Nucleoside-triphosphatase (CTP) | CTP + H2O => CDP + H+ + Phosphate | cytosol | 3.6.1.15, 3.6.1.5 | PP_4903 | -
CDP phosphohydrolase | CDP + H2O => CMP + H+ + Phosphate | cytosol | 3.6.1.5, 3.6.1.6 | PP_5059 | -
Ribonucleoside-diphosphate reductase (CDP) (glutaredoxin) | CDP + Glutaredoxin (reduced) => DCDP + Glutaredoxin (oxidized) + H2O | cytosol | - | PP_1081 or PP_5054 | -
Nucleoside triphosphate pyrophosphorylase (ditp) | DITP(4-) + H2O => DIMP C10H12N4O7P + H+ + Diphosphate | cytosol | 3.6.1.-, 3.6.1.66 | PP_5100 | -
Nucleoside triphosphate pyrophosphorylase (xtp) | H2O + XTP => H+ + Diphosphate + Xanthosine 5'-phosphate | cytosol | 3.6.1.-, 3.6.1.66 | PP_5100 | -
Nucleoside triphosphate pyrophosphorylase (gtp) | GTP + H2O => GMP + H+ + Diphosphate | cytosol | 3.6.1.-, 3.6.1.8, 3.6.1.9 | PP_1657 | -
Nucleoside triphosphate pyrophosphorylase (ctp) | CTP + H2O => CMP + H+ + Diphosphate | cytosol | 3.6.1.65, 3.6.1.8, 3.6.1.9 | PP_1657 | -
Nucleoside triphosphate pyrophosphorylase (atp) | ATP + H2O => AMP + H+ + Diphosphate | cytosol | 3.6.1.8, 3.6.1.9 | PP_1657 or PP_3620 | -
Nucleoside triphosphate pyrophosphorylase (dttp) | DTTP + H2O => DTMP + H+ + Diphosphate | cytosol | 3.6.1.19, 3.6.1.9 | PP_1657 or PP_0936 | -
Nucleoside triphosphate pyrophosphorylase (utp) | H2O + UTP => H+ + Diphosphate + UMP | cytosol | 3.6.1.8, 3.6.1.9 | PP_1657 or PP_0936 | -
Nucleoside triphosphate pyrophosphorylase (itp) | H2O + ITP => H+ + IMP + Diphosphate | cytosol | 3.6.1.-, 3.6.1.8, 3.6.1.9 | PP_5100 | -
Nucleoside triphosphate tripolyhydrolase | GTP + H2O => Guanosine + Inorganic triphosphate | cytosol | - | PP_2102 | -
3',5'-cyclic-nucleotide phosphodiesterase | CAMP + H2O => AMP + H+ | cytosol | 3.1.4.17, 3.1.4.53 | PP_4917 | -
Ribonucleoside-diphosphate reductase (ADP) (glutaredoxin) | ADP + Glutaredoxin (reduced) => DADP + Glutaredoxin (oxidized) + H2O | cytosol | - | PP_1081 or PP_5054 | -
Ribonucleoside-diphosphate reductase (GDP) (glutaredoxin) | GDP + Glutaredoxin (reduced) => DGDP + Glutaredoxin (oxidized) + H2O | cytosol | - | PP_1081 or PP_5054 | -
Ribonucleoside-diphosphate reductase (UDP) (glutaredoxin) | Glutaredoxin (reduced) + UDP => DUDP + Glutaredoxin (oxidized) + H2O | cytosol | - | PP_1081 or PP_5054 | -
Ribonucleoside-triphosphate reductase (ATP) (flavodoxin) | ATP + Flavodoxin (reduced) - obsolete => DATP C10H12N5O12P3 + Flavodoxin (oxidized) - obsolete + H2O | cytosol | - | PP_4646 | -
Nucleoside triphosphate pyrophosphorylase (datp) | DATP C10H12N5O12P3 + H2O => DAMP + H+ + Diphosphate | cytosol | 3.6.1.19, 3.6.1.9 | PP_1657 | -
Ribonucleoside-triphosphate reductase (GTP) (flavodoxin) | Flavodoxin (reduced) - obsolete + GTP => DGTP C10H12N5O13P3 + Flavodoxin (oxidized) - obsolete + H2O | cytosol | - | PP_4646 | -
Nucleoside triphosphate pyrophosphorylase (dgtp) | DGTP C10H12N5O13P3 + H2O => DGMP + H+ + Diphosphate | cytosol | 3.6.1.-, 3.6.1.19, 3.6.1.9 | PP_1657 | -
Nucleoside triphosphate tripolyhydrolase | DGTP C10H12N5O13P3 + H2O => Deoxyguanosine + Inorganic triphosphate | cytosol | 3.1.5.1 | PP_2102 | -
Ribonucleoside-triphosphate reductase (CTP) (flavodoxin) | CTP + Flavodoxin (reduced) - obsolete => DCTP C9H12N3O13P3 + Flavodoxin (oxidized) - obsolete + H2O | cytosol | - | PP_4646 | -
Nucleoside triphosphate pyrophosphorylase (dctp) | DCTP C9H12N3O13P3 + H2O => DCMP + H+ + Diphosphate | cytosol | 3.6.1.12, 3.6.1.65, 3.6.1.9 | PP_1657 | -
Ribonucleoside-triphosphate reductase (UTP) (flavodoxin) | Flavodoxin (reduced) - obsolete + UTP => DUTP + Flavodoxin (oxidized) - obsolete + H2O | cytosol | - | PP_4646 | -
Peroxyureidoacrylate hydrolase | H2O + Ureidoacrylate peracid => Carbamate + H+ + Peroxyaminoacrylate | cytosol | 3.5.1.110 | PP_3941 | -
Peroxyaminoacrylate reductase | Nicotinamide adenine dinucleotide - reduced + Peroxyaminoacrylate => 3-Aminoacrylate + H2O + Nicotinamide adenine dinucleotide | cytosol | - | PP_5303 | -

Subsystem: Nucleotide Salvage Pathway